Pathway: Citrate cycle (TCA cycle) - Mycobacterium canettii CIPT 140010059
KEGG pathway mce00020
Organism: Mycobacterium canettii CIPT 140010059 (Prokaryotes > Bacteria > Actinomycetota > Mycobacterium)
The steps and any description are KEGG's general ones. This genome's genes are matched to them by orthology.
Only part of this genome's gene assignments is listed here.
Class: Metabolism > Carbohydrate metabolism

## Citrate cycle (TCA cycle, Krebs cycle) (module M00009, complete in this genome)
Step 1: Acetyl-CoA + Oxaloacetate <=> Citrate. Citrate + CoA <=> Acetyl-CoA + H2O + Oxaloacetate (R00351, EC 2.3.3.1, 2.3.3.5). Catalysed by citrate synthase: citA (MCAN_08901), gltA2 (MCAN_08961); 2-methylcitrate synthase: gltA1 (MCAN_11401).
Step 2: Citrate <=> Isocitrate. Citrate <=> cis-Aconitate + H2O (R01325, EC 4.2.1.3). Catalysed by aconitate hydratase A / 2-methylisocitrate dehydratase: acn (MCAN_14921). Then: Isocitrate <=> cis-Aconitate + H2O (R01900, EC 4.2.1.3). Catalysed by aconitate hydratase A / 2-methylisocitrate dehydratase: acn. Alternatively: Citrate <=> Isocitrate (R01324, EC 4.2.1.3). Catalysed by aconitate hydratase A / 2-methylisocitrate dehydratase: acn.
Step 3: Isocitrate => 2-Oxoglutarate. Isocitrate + NADP+ <=> Oxalosuccinate + NADPH + H+ (R01899, EC 1.1.1.42). Catalysed by isocitrate dehydrogenase: icd2 (MCAN_00661), icd1 (MCAN_33661). Then: Oxalosuccinate <=> 2-Oxoglutarate + CO2 (R00268, EC 1.1.1.42). Catalysed by isocitrate dehydrogenase: icd2, icd1. Alternatively: Isocitrate + NADP+ <=> 2-Oxoglutarate + CO2 + NADPH + H+ (R00267, EC 1.1.1.42). Catalysed by isocitrate dehydrogenase: icd2, icd1.
Step 4: 2-Oxoglutarate + Enzyme N6-(lipoyl)lysine => [Dihydrolipoyllysine-residue succinyltransferase] S-succinyldihydrolipoyllysine. 2-Oxoglutarate + Thiamin diphosphate <=> 3-Carboxy-1-hydroxypropyl-ThPP + CO2 (R00621, EC 1.2.4.2). Catalysed by multifunctional 2-oxoglutarate metabolism enzyme: sucA (MCAN_12621). Then: 3-Carboxy-1-hydroxypropyl-ThPP + Enzyme N6-(lipoyl)lysine <=> [Dihydrolipoyllysine-residue succinyltransferase] S-succinyldihydrolipoyllysine + Thiamin diphosphate (R03316, EC 1.2.4.2). Catalysed by multifunctional 2-oxoglutarate metabolism enzyme: sucA. Alternatively: 2-Oxoglutarate + Enzyme N6-(lipoyl)lysine <=> [Dihydrolipoyllysine-residue succinyltransferase] S-succinyldihydrolipoyllysine + CO2 (R01700, EC 1.2.4.2). Catalysed by multifunctional 2-oxoglutarate metabolism enzyme: sucA.
Step 5: [Dihydrolipoyllysine-residue succinyltransferase] S-succinyldihydrolipoyllysine <=> Succinyl-CoA + Enzyme N6-(dihydrolipoyl)lysine. Succinyl-CoA + Enzyme N6-(dihydrolipoyl)lysine <=> CoA + [Dihydrolipoyllysine-residue succinyltransferase] S-succinyldihydrolipoyllysine (R02570, EC 2.3.1.61). Catalysed by multifunctional 2-oxoglutarate metabolism enzyme: sucA.
Step 6: Enzyme N6-(dihydrolipoyl)lysine <=> Enzyme N6-(lipoyl)lysine. Enzyme N6-(dihydrolipoyl)lysine + NAD+ <=> Enzyme N6-(lipoyl)lysine + NADH + H+ (R07618, EC 1.8.1.4). Catalysed by dihydrolipoyl dehydrogenase: lpd (MCAN_04611).
- Alternative to steps 4-5: 2-Oxoglutarate <=> Succinyl-CoA. 2 Reduced ferredoxin + Succinyl-CoA + CO2 + 2 H+ <=> 2 Oxidized ferredoxin + 2-Oxoglutarate + CoA (R01197, EC 1.2.7.11, 1.2.7.3). Catalysed by 2-oxoglutarate/2-oxoacid ferredoxin oxidoreductase subunit alpha: MCAN_24941; 2-oxoglutarate/2-oxoacid ferredoxin oxidoreductase subunit beta: MCAN_24931.
Step 7: Succinyl-CoA <=> Succinate. ATP + Succinate + CoA <=> ADP + Orthophosphate + Succinyl-CoA (R00405, EC 6.2.1.5). Catalysed by succinyl-CoA synthetase alpha subunit: sucD (MCAN_09561); succinyl-CoA synthetase beta subunit: sucC (MCAN_09551).
Step 8: Succinate <=> Fumarate. Quinone + Succinate <=> Hydroquinone + Fumarate (R02164, EC 1.3.5.1). Catalysed by succinate dehydrogenase flavoprotein subunit: MCAN_02551, sdhA (MCAN_33441); succinate dehydrogenase iron-sulfur subunit: MCAN_02541, sdhB (MCAN_33451); succinate dehydrogenase cytochrome b subunit: sdhC (MCAN_33421); succinate dehydrogenase membrane anchor subunit: sdhD (MCAN_33431); succinate dehydrogenase flavoprotein subunit: frdA (MCAN_15741); succinate dehydrogenase iron-sulfur subunit: frdB (MCAN_15751); succinate dehydrogenase subunit C: frdC (MCAN_15761); succinate dehydrogenase subunit D: frdD (MCAN_15771).
Step 9: Fumarate <=> (S)-Malate. (S)-Malate <=> Fumarate + H2O (R01082, EC 4.2.1.2). Catalysed by fumarate hydratase, class II: fum (MCAN_11071).
Step 10: (S)-Malate => Oxaloacetate. (S)-Malate + NAD+ <=> Oxaloacetate + NADH + H+ (R00342, EC 1.1.1.37). Catalysed by malate dehydrogenase: mdh (MCAN_12541). Alternatively: (S)-Malate + Quinone <=> Oxaloacetate + Hydroquinone (R00361, EC 1.1.5.4). Catalysed by malate dehydrogenase (quinone): mqo (MCAN_28741).

## Pyruvate oxidation, pyruvate => acetyl-CoA (module M00307, complete in this genome)
Step 1: Pyruvate + Thiamin diphosphate => 2-(alpha-Hydroxyethyl)thiamine diphosphate. Pyruvate + Thiamin diphosphate <=> 2-(alpha-Hydroxyethyl)thiamine diphosphate + CO2 (R00014, EC 1.2.4.1). Catalysed by pyruvate dehydrogenase E1 component: aceE (MCAN_22631).
Step 2: 2-(alpha-Hydroxyethyl)thiamine diphosphate + Enzyme N6-(lipoyl)lysine <=> [Dihydrolipoyllysine-residue acetyltransferase] S-acetyldihydrolipoyllysine + Thiamin diphosphate (R03270, EC 1.2.4.1). Catalysed by pyruvate dehydrogenase E1 component: aceE.
Step 3: [Dihydrolipoyllysine-residue acetyltransferase] S-acetyldihydrolipoyllysine <=> Acetyl-CoA + Enzyme N6-(dihydrolipoyl)lysine. Acetyl-CoA + Enzyme N6-(dihydrolipoyl)lysine <=> CoA + [Dihydrolipoyllysine-residue acetyltransferase] S-acetyldihydrolipoyllysine (R02569, EC 2.3.1.12). Catalysed by pyruvate dehydrogenase E2 component (dihydrolipoyllysine-residue acetyltransferase): sucB (MCAN_22371).
- Alternative to steps 1-3: Pyruvate => Acetyl-CoA. Pyruvate + CoA + NAD+ <=> Acetyl-CoA + CO2 + NADH + H+ (R00209, EC 1.2.1.104). Catalysed by pyruvate dehydrogenase E1 component: aceE; dihydrolipoyl dehydrogenase: lpd; pyruvate dehydrogenase E2 component (dihydrolipoyllysine-residue acetyltransferase): sucB. Alternatively: 2 Reduced ferredoxin + Acetyl-CoA + CO2 + 2 H+ <=> 2 Oxidized ferredoxin + Pyruvate + CoA (R01196, EC 1.2.7.11). Catalysed by 2-oxoglutarate/2-oxoacid ferredoxin oxidoreductase subunit alpha: MCAN_24941; 2-oxoglutarate/2-oxoacid ferredoxin oxidoreductase subunit beta: MCAN_24931.
Step 4: Enzyme N6-(dihydrolipoyl)lysine <=> Enzyme N6-(lipoyl)lysine. Reaction R07618 (lpd), as in step 6 of module M00009.

## Further reactions
- Oxaloacetate => Phosphoenolpyruvate. GTP + Oxaloacetate <=> GDP + Phosphoenolpyruvate + CO2 (R00431, EC 4.1.1.32). Catalysed by phosphoenolpyruvate carboxykinase (GTP): pckA (MCAN_02171).
- Oxaloacetate => Phosphoenolpyruvate. ITP + Oxaloacetate <=> IDP + Phosphoenolpyruvate + CO2 (R00726, EC 4.1.1.32). Catalysed by phosphoenolpyruvate carboxykinase (GTP): pckA.
- Pyruvate => Oxaloacetate. ATP + Pyruvate + HCO3- <=> ADP + Orthophosphate + Oxaloacetate (R00344, EC 6.4.1.1). Catalysed by pyruvate carboxylase: pca (MCAN_29891).

## Modules complete in this genome
- Citrate cycle, first carbon oxidation, oxaloacetate => 2-oxoglutarate (M00010)
- Citrate cycle, second carbon oxidation, 2-oxoglutarate => oxaloacetate (M00011)
- Gluconeogenesis, oxaloacetate => fructose-6P (M00003)
- Citrate cycle (TCA cycle, Krebs cycle) (M00009)
- Pyruvate oxidation, pyruvate => acetyl-CoA (M00307)
